Pyruvate metabolism in Escherichia coli EC1848
Subsystem of AGORA2 Escherichia coli EC1848, a genome-scale metabolic model of Escherichia coli EC1848, version 2.01. It holds 34 reactions and 65 genes.

reaction | equation | compartment | EC | gene rule | PMID
2HAGH: S-(2-Hydroxyacyl)glutathione hydrolase | H2O + S-(2-Hydroxyacyl)glutathione ⇌ 2-Hydroxy carboxylate + Reduced glutathione | cytosol | - | WP_000286494.1 | -
LGTHL: Lactoylglutathione Lyase | Reduced glutathione + methylglyoxal → (R)-S-lactoylglutathionate(1-) | cytosol | 4.4.1.5 | WP_001237796.1 or BC05_RS13990 | -
GLYOX: Hydroxyacylglutathione Hydrolase | H2O + (R)-S-lactoylglutathionate(1-) → Reduced glutathione + H+ + D-lactate | cytosol | 3.1.2.6 | (BC05_RS22970 or WP_001052715.1) or WP_000286494.1 | -
D_LACD: D-Lactate dehydrogenase irreversible | 2 Ferricytochrome c + D-lactate → 2 Ferrocytochrome C + 2 H+ + Pyruvate | cytosol | 1.1.2.4, 1.1.2.5 | BC05_RS10725 or BC05_RS15400 or WP_000097342.1 | -
ACHBS: 2-aceto-2-hydroxybutanoate synthase | 2-Oxobutanoate + H+ + Pyruvate → (S)-2-Aceto-2-hydroxybutanoate + CO2 | cytosol | 2.2.1.6 | WP_000168421.1 or WP_000751612.1 | -
HOHPL: 4-hydroxy-2-oxohexanoate pyruvate-lyase (propanal-forming) | Propanal + Pyruvate ⇌ 4-Hydroxy-2-oxohexanoate | cytosol | - | BC05_RS22100 or WP_001013525.1 | -
LDH_D: D-Lactate Dehydrogenase | D-lactate + NAD+ ⇌ H+ + NADH + Pyruvate | cytosol | 1.1.1.28 | (WP_000097342.1 or BC05_RS15400 or BC05_RS10725) or (BC05_RS10725 or WP_000097342.1 or BC05_RS15400) | -
PFL: pyruvate formate lyase | CoA + Pyruvate → Acetyl-CoA + Formate | cytosol | 2.3.1.54 | (BC05_RS01545 or BC05_RS05820) or (BC05_RS01540 or BC05_RS19665 or BC05_RS19260) | -
ACALD: acetaldehyde dehydrogenase (acetylating) | Acetaldehyde + CoA + NAD+ ⇌ Acetyl-CoA + H+ + NADH | cytosol | 1.2.1.10 | BC05_RS08960 or BC05_RS16325 or WP_000044300.1 | -
ACCOACL: Acetyl-CoA:carbon-dioxide ligase (ADP-forming) | Acetyl-CoA + Carboxybiotin-carboxyl-carrier protein → Holocarboxylase (biotin covalent bound to Lys residue of apoC) + Malonyl-CoA | cytosol | 6.4.1.2 | BC05_RS23105 and BC05_RS09850 | -
POR4: Pyruvate-flavodoxin oxidoreductase (EC 1.2.7.-) | Acetyl-CoA + CO2 + Reduced ferredoxin ⇌ CoA + Oxidized ferredoxin + H+ + Pyruvate | cytosol | 1.2.7.1 | BC05_RS15410 | -
POX: pyruvate oxidase | H2O + Pyruvate + Ubiquinone-8 → Acetate + CO2 + Ubiquinol-8 | cytosol | 1.2.2.2 | BC05_RS19400 | -
ACKr: acetate kinase | Acetate + ATP ⇌ Acetyl phosphate + ADP | cytosol | 2.7.2.1 | (WP_000095707.1 or BC05_RS09950 or BC05_RS05815) or (WP_001301837.1 or BC05_RS05815) | -
ACYP_2: acylphosphatase (2) | Acetyl phosphate + H2O → Acetate + H+ + phosphate | cytosol | 3.6.1.7 | BC05_RS18950 | -
PPIACPT: Pyrophosphate:acetate phosphotransferase | Acetate + Diphosphate → Acetyl phosphate + phosphate | cytosol | - | WP_000855395.1 or WP_000038002.1 or WP_000661633.1 or BC05_RS22270 or BC05_RS21270 | -
PTAr: phosphotransacetylase | Acetyl-CoA + phosphate ⇌ Acetyl phosphate + CoA | cytosol | 2.3.1.8 | BC05_RS09945 or WP_000086716.1 or WP_000582946.1 | -
PYROX: pyruvate oxidase | H+ + O2 + phosphate + Pyruvate → Acetyl phosphate + CO2 + Hydrogen peroxide | cytosol | 1.2.3.3 | WP_000815358.1 | -
FHL: Formate-hydrogen lyase | Formate + H+ → CO2 + Hydrogen | cytosol | 1.2.1.2, 1.12.1.2 | - | -
LDH_D2: D-lactate dehydrogenase | D-lactate + Ubiquinone-8 → Pyruvate + Ubiquinol-8 | cytosol | 1.1.2.4 | BC05_RS10725 or WP_000097342.1 or BC05_RS15400 | -
AACGLYDH: aldehyde dehydrogenase (aminoacetaldehyde, nad[c]) | Aminoacetaldehyde + H2O + NAD+ ⇌ Glycine + 2 H+ + NADH | cytosol | 1.2.1.3 | WP_000153502.1 or WP_000048659.1 or WP_000115947.1 or WP_001075666.1 or WP_001301920.1 | -
ACTNR: (R)-Acetoin racemase | (R)-Acetoin ⇌ (S)-Acetoin | cytosol | - | WP_000816280.1 or BC05_RS04680 | -
AKGS: 2-Oxogluterate synthase | CO2 + NADH + Succinyl-CoA → 2-Oxoglutarate + CoA + NAD+ | cytosol | 1.2.4.2, 1.8.1.4, 2.3.1.61 | BC05_RS20420 or BC05_RS20415 | -
ALCD19: alcohol dehydrogenase (glycerol) | D-Glyceraldehyde + H+ + NADH ⇌ Glycerol + NAD+ | cytosol | 1.1.1.1 | (BC05_RS03510 or BC05_RS16325 or BC05_RS24565 or BC05_RS22235 or BC05_RS15040) or WP_001186359.1 | -
ALCD22_L: Alcohol Dehydrogenase (L-Lactaldehyde) | (S)-lactaldehyde + NAD+ → H+ + methylglyoxal + NADH | cytosol | 1.1.1.21, 1.1.1.6 | WP_001186359.1 | -
LCADi: Lactaldehyde Dehydrogenase | H2O + (S)-lactaldehyde + NAD+ → 2 H+ + L-lactate + NADH | cytosol | 1.2.1.22 | BC05_RS03520 or BC05_RS15315 | -
LACL: S lactate acetaldehyde lyase formate forming | L-lactate → Acetaldehyde + Formate | cytosol | - | BC05_RS24090 | -
L_LACD: L-Lactate dehydrogenase, irreversible | 2 Ferricytochrome c + L-lactate → 2 Ferrocytochrome C + 2 H+ + Pyruvate | cytosol | - | BC05_RS03435 | -
L_LACD2: L-Lactate dehydrogenase (ubiquinone) | L-lactate + Ubiquinone-8 → Pyruvate + Ubiquinol-8 | cytosol | 1.1.2.3 | BC05_RS03435 | -
L_LACD3: L-Lactate dehydrogenase (menaquinone) | L-lactate + Menaquinone 8 → Menaquinol 8 + Pyruvate | cytosol | 1.1.2.3 | BC05_RS03435 | -
LCAR2: Lactaldehyde reductase (glycolaldehyde) | glycolaldehyde + H+ + NADH ⇌ 1,2-Ethanediol + NAD+ | cytosol | - | WP_000013588.1 or BC05_RS07400 | -
ME2: Malic Enzyme (NADP) | L-malate + NADP+ → CO2 + NADPH + Pyruvate | cytosol | 1.1.1.40 | BC05_RS08920 | -
MGSA: Methylglyoxal Synthase | Dihydroxyacetone phosphate → methylglyoxal + phosphate | cytosol | 4.2.3.3 | WP_000424181.1 or BC05_RS18980 | -
PPC: phosphoenolpyruvate carboxylase | CO2 + H2O + Phosphoenolpyruvate → H+ + Oxaloacetate + phosphate | cytosol | 4.1.1.31 | WP_001005582.1 or BC05_RS01520 | -
PPIOAACL: Pyrophosphate:oxaloacetate carboxy-lyase (transphosphorylating) | Oxaloacetate + Diphosphate → CO2 + Phosphoenolpyruvate + phosphate | cytosol | - | BC05_RS06760 or WP_000122080.1 | -